De Novo Purine Biosynthesis in Francisella tularensis subsp. tularensis SCHU S4
Subsystem of Francisella_tularensis_subsp._tularensis_Schu_4_SEED_model (yw595/SEED), a genome-scale metabolic model of Francisella tularensis subsp. tularensis SCHU S4. It holds 12 reactions and 11 genes.

reaction | equation | compartment | EC | gene rule | PMID
IMP 1,2-hydrolase (decyclizing) | H2O + IMP <=> FAICAR | cytosol | 2.1.2.3, 3.5.4.10 | peg.649 | -
10-Formyltetrahydrofolate:5'-phosphoribosyl-5-amino-4- | 10-Formyltetrahydrofolate + AICAR <=> Tetrahydrofolate + FAICAR | cytosol | 2.1.2.3 | peg.649 | -
10-Formyltetrahydrofolate:5'-phosphoribosylglycinamide | 10-Formyltetrahydrofolate + GAR <=> H+ + Tetrahydrofolate + N-Formyl-GAR | cytosol | 2.1.2.2 | peg.285 | -
5'-Phosphoribosylformylglycinamide:L-glutamine amido-ligase | H2O + ATP + L-Glutamine + N-Formyl-GAR => ADP + Phosphate + L-Glutamate + H+ + 5'-Phosphoribosylformylglycinamidine | cytosol | 6.3.5.3 | peg.1539 | -
2-(Formamido)-N1-(5-phosphoribosyl)acetamidine cyclo-ligase | ATP + 5'-Phosphoribosylformylglycinamidine <=> ADP + Phosphate + H+ + AIR | cytosol | 6.3.3.1 | peg.283 | -
1-(5-Phosphoribosyl)-5-amino-4-carboxyimidazole:L-aspartate ligase | ATP + L-Aspartate + 5'-Phosphoribosyl-4-carboxy-5-aminoimidazole => ADP + Phosphate + 2 H+ + SAICAR | cytosol | 6.3.2.6 | peg.284 | -
1-(5'-Phosphoribosyl)-5-amino-4-(N-succinocarboxamide)-imidazole | SAICAR <=> Fumarate + AICAR | cytosol | 4.3.2.2 | peg.417 | -
ATP:D-ribose-5-phosphate pyrophosphotransferase | ATP + ribose-5-phosphate <=> AMP + PRPP | cytosol | 2.7.6.1 | peg.234 | -
5-Phosphoribosylamine:pyrophosphate phosphoribosyltransferase | H2O + L-Glutamine + PRPP => PPi + L-Glutamate + 5-Phosphoribosylamine | cytosol | 2.4.2.14 | peg.1540 | -
5-Phospho-D-ribosylamine:glycine ligase (ADP-forming) | ATP + Glycine + 5-Phosphoribosylamine => ADP + Phosphate + H+ + GAR | cytosol | 6.3.4.13 | peg.284 | -
glycinamide ribonucleotide transformylase | ATP + Formate + GAR => ADP + Phosphate + H+ + N-Formyl-GAR | cytosol | 2.1.2.- | peg.1575 | -
1-(5-Phospho-D-ribosyl)-5-amino-4-imidazolecarboxylate carboxy-lyase | H+ + 5'-Phosphoribosyl-4-carboxy-5-aminoimidazole => CO2 + AIR | cytosol | 4.1.1.21 | peg.286 and peg.287 | -

Genes: peg.1539, peg.285, peg.283, peg.649, peg.284, peg.1540, peg.417, peg.234, peg.1575, peg.286, peg.287